L-phenylalanine degradation VI (Stickland reaction) in an organism or community that the file does not name
Subsystem of BL7 (wtscott31/megasphaera-mjr8396c-gem), a genome-scale metabolic model of an organism or community that the file does not name. It holds 17 reactions and 8 genes.

- ETF-Reduced + (E)-Cinnamate -> H+ + ETF-Oxidized + Phenylpropanoate in the cytosol. 3-(aryl)acrylate reductase (EC 1.3.8.15), encoded by APHX01000004_1_65 or APHX01000023_1_102 or APHX01000032_1_9 or APHX01000038_1_34 or APHX01000142_1_3.
- (R)-3-(indol-3-yl)lactoyl-CoA -> H2O + (E)-3-(indol-3-yl)acryloyl-CoA in the cytosol. (R)-3-(aryl)lactoyl-CoA dehydratase (EC 4.2.1.175), encoded by APHX01000004_1_63 and APHX01000004_1_64.
- (R)-Phenyllactyl-CoA -> H2O + H+ + Cinnamoyl-CoA in the cytosol. (R)-3-(aryl)lactoyl-CoA dehydratase (EC 4.2.1.175), encoded by APHX01000004_1_63 and APHX01000004_1_64.
- (2R)-2-hydroxy-3-(4-hydroxyphenyl)propanoyl-CoA -> H2O + 4-Coumaroyl-CoA in the cytosol. (R)-3-(aryl)lactoyl-CoA dehydratase (EC 4.2.1.175), encoded by APHX01000004_1_63 and APHX01000004_1_64.
- ETF-Reduced + (2E)-3-(1H-indol-3-yl)prop-2-enoate -> H+ + ETF-Oxidized + 3-(1H-indol-3-yl)propanoate in the cytosol. 3-(aryl)acrylate reductase (EC 1.3.8.15), encoded by APHX01000004_1_65 or APHX01000023_1_102 or APHX01000032_1_9 or APHX01000038_1_34 or APHX01000142_1_3.
- ETF-Reduced + 4-Coumarate -> H+ + ETF-Oxidized + Phloretate in the cytosol. 3-(aryl)acrylate reductase (EC 1.3.8.15), encoded by APHX01000004_1_65 or APHX01000023_1_102 or APHX01000032_1_9 or APHX01000038_1_34 or APHX01000142_1_3.
- 2-Oxoglutarate + L-Aspartate <-> L-Glutamate + Oxaloacetate in the cytosol. L-Aspartate:2-oxoglutarate aminotransferase (EC 2.6.1.1, 2.6.1.57, 2.6.1.27), encoded by APHX01000084_1_1. KEGG R00355; MetaNetX MNXR96079.
- 2-Oxoglutarate + L-Tryptophan <-> L-Glutamate + Indolepyruvate in the cytosol. L-Tryptophan:2-oxoglutarate aminotransferase (EC 2.6.1.1, 2.6.1.57, 2.6.1.27), encoded by APHX01000084_1_1. KEGG R00684; MetaNetX MNXR104947.
- 2-Oxoglutarate + L-Phenylalanine <-> L-Glutamate + Phenylpyruvate in the cytosol. L-Phenylalanine:2-oxoglutarate aminotransferase (EC 2.6.1.1, 2.6.1.57, 2.6.1.27), encoded by APHX01000084_1_1. MetaNetX MNXR102631.
- 2-Oxoglutarate + L-Tyrosine <-> L-Glutamate + p-hydroxyphenylpyruvate in the cytosol. L-Tyrosine:2-oxoglutarate aminotransferase (EC 2.6.1.1, 2.6.1.57, 2.6.1.27), encoded by APHX01000084_1_1. KEGG R00734; MetaNetX MNXR105000.
- 2-Oxoglutarate + L-Cysteine <-> L-Glutamate + Mercaptopyruvate in the cytosol. L-Cysteine:2-oxoglutarate aminotransferase (EC 2.6.1.1, 2.6.1.57, 2.6.1.27), encoded by APHX01000084_1_1. KEGG R00895, R00896; MetaNetX MNXR96990.
- 2-Oxoglutarate + L-Cysteate <-> L-Glutamate + 3-Sulfopyruvate in the cytosol. L-Cysteate:2-oxoglutarate aminotransferase (EC 2.6.1.1, 2.6.1.57, 2.6.1.27), encoded by APHX01000084_1_1. KEGG R02433; MetaNetX MNXR95161.
- 2-Oxoglutarate + 3-Sulfinoalanine <-> L-Glutamate + 3-Sulfinopyruvate in the cytosol. 3-Sulfino-L-alanine:2-oxoglutarate aminotransferase (EC 2.6.1.1, 2.6.1.57, 2.6.1.27), encoded by APHX01000084_1_1. KEGG R02619; MetaNetX MNXR107620.
- 2-Oxoglutarate + 5-Hydroxy-L-tryptophan <-> L-Glutamate + 5-Hydroxyindolepyruvate in the cytosol. 5-Hydroxy-L-tryptophan:2-oxoglutarate aminotransferase (EC 2.6.1.1, 2.6.1.57, 2.6.1.27), encoded by APHX01000084_1_1. MetaNetX MNXR107675.
- L-Glutamate + 4-methylthio 2-oxobutyrate <-> 2-Oxoglutarate + L-Methionine in the cytosol. 2-keto-4-methylthiobutyrate transamination (EC 2.6.1.1, 2.6.1.57, 2.6.1.27), encoded by APHX01000084_1_1. KEGG R07396; MetaNetX MNXR95923.
- 2-Oxoglutarate + (2S,4R)-2-amino-4-hydroxypentanedioate <-> L-Glutamate + (2R)-2-hydroxy-4-oxopentanedioate in the cytosol. L-erythro-4-Hydroxyglutamate:2-oxoglutarate aminotransferase (EC 2.6.1.1, 2.6.1.57, 2.6.1.27), encoded by APHX01000084_1_1.
- Oxaloacetate + Pretyrosine <-> L-Aspartate + Prephenate in the cytosol. L-arogenate:2-oxoglutarate aminotransferase (EC 2.6.1.1, 2.6.1.57, 2.6.1.27), encoded by APHX01000084_1_1. KEGG R01731; MetaNetX MNXR107146.